bin_31_metaspades (gzampieri/coco_paper): Cysteine Metabolism
Organism: an organism or community that the file does not name
11 reactions and 9 genes.
The model file names no subsystems; reactions are grouped by the subsystem or pathway that their identifiers have in BiGG, VMH, KEGG or MetaCyc, so a group may be only a fragment of its pathway.

- Cys-Gly + H2O → L-Cysteine + Glycine in the cytosol. Alanyl aminopeptidase (cys-gly) (EC 3.4.13.18), encoded by bin_31_metaspades__5_20.
- O-Acetyl-L-serine + Reduced thioredoxin + Thiosulfate ⇌ Acetate + L-Cysteine + H+ + Sulfite + Oxidized thioredoxin in the cytosol. Cysteine synthase  Thiosulfate (EC 2.5.1.47, 2.5.1.49, 4.2.99.8), encoded by bin_31_metaspades__62_10.
- L-Cysteine → L-Alanine + Sulfur in the cytosol. Cysteine desulfurase, encoded by bin_31_metaspades__5_20.
- ATP + GTP + H2O + Sulfate → Adenosine 5'-phosphosulfate + GDP + Phosphate + Diphosphate in the cytosol. Sulfate adenyltransferase (EC 2.7.7.4), encoded by bin_31_metaspades__14_7 or bin_31_metaspades__6_16.
- Adenosine 5'-phosphosulfate + ATP → ADP + H+ + 3'-Phosphoadenylyl sulfate in the cytosol. Adenylyl-sulfate kinase (EC 2.7.1.25), encoded by bin_31_metaspades__104_6.
- 3'-Phosphoadenylyl sulfate + Reduced thioredoxin → 2 H+ + Adenosine 3',5'-bisphosphate + Sulfite + Oxidized thioredoxin in the cytosol. Phosphoadenylyl-sulfate reductase (thioredoxin) (EC 1.8.4.8), encoded by bin_31_metaspades__1_43.
- H2O + Adenosine 3',5'-bisphosphate → AMP + Phosphate in the cytosol. 3',5'-bisphosphate nucleotidase (EC 3.1.3.7), encoded by bin_31_metaspades__4_1.
- Acetyl-CoA + L-Serine ⇌ O-Acetyl-L-serine + Coenzyme A in the cytosol. Serine O-acetyltransferase (EC 2.3.1.30), encoded by bin_31_metaspades__138_5.
- O-Acetyl-L-serine + Hydrogen sulfide → Acetate + L-Cysteine + H+ in the cytosol. Cysteine synthase (EC 2.5.1.65), encoded by bin_31_metaspades__62_10.
- O-Acetyl-L-serine + Hydrogen sulfide → Acetate + L-Cysteine in the cytosol. Cysteine synthase (EC 2.5.1.47, 2.5.1.65), encoded by bin_31_metaspades__62_10.
- O-Acetyl-L-serine + Thiosulfate → Acetate + S-Sulfo-L-cysteine in the cytosol. O-acetyl-L-serine sulfhydrylase (EC 2.5.1.47), encoded by bin_31_metaspades__50_4 or bin_31_metaspades__62_10.

Genes: bin_31_metaspades__104_6, bin_31_metaspades__62_10, bin_31_metaspades__5_20, bin_31_metaspades__4_1, bin_31_metaspades__1_43, bin_31_metaspades__14_7, bin_31_metaspades__6_16, bin_31_metaspades__138_5, bin_31_metaspades__50_4